De Novo Triacylglycerol Biosynthesis TG(24:0/16:0/20:1(11Z)) (SMP0020119, PW020994)

Organism: Homo sapiens
Category: Metabolite Pathway / Metabolic

Summary:
A triglyceride (TG, triacylglycerol, TAG, or triacylglyceride) is an ester derived from glycerol and three fatty acids. Triglycerides are the main constituents of body fat in humans and other animals, as well as vegetable fat. They are also present in the blood to enable the bidirectional transference of adipose fat and blood glucose from the liver, and are a major component of human skin oils. (Wikipedia) De novo biosynthesis of triglycerides is also known as the phosphatidic acid pathway, and it is mainly associated with the liver and adipose tissue. All membrane-localized enzymes are coloured dark green in the image. First, dihydroxyacetone phosphate (or glycerone phosphate) from glycolysis is used by the cytosolic enzyme glycerol-3-phosphate dehydrogenase [NAD(+)] to synthesize sn-glycerol 3-phosphate. Second, the mitochondrial outer membrane enzyme glycerol-3-phosphate acyltransferase esterifies an acyl-group to the sn-1 position of sn-glycerol 3-phosphate to form 1-acyl-sn-glycerol 3-phosphate (lysophosphatidic acid or LPA). The next three steps are localized to the endoplasmic reticulum membrane. The enzyme 1-acyl-sn-glycerol-3-phosphate acyltransferase converts LPA into phosphatidic acid (1,2-diacyl-sn-glycerol 3-phosphate) by esterifying an acyl-group to the sn-2 position of the glycerol backbone. Next, magnesium-dependent phosphatidate phosphatase catalyzes the conversion of phosphatidic acid into diacylglycerol. Last, the enzyme diacylglycerol O-acyltransferase synthesizes triacylglycerol from diacylglycerol and a fatty acyl-CoA.

Reactions and transport:
1. NADH + Dihydroxyacetone phosphate + Hydrogen Ion => NAD + Glycerol 3-phosphate; catalyst: Glycerol-3-phosphate dehydrogenase [NAD(+)], cytoplasmic (GPD1)
2. Tetracosanoyl-CoA + Glycerol 3-phosphate => Coenzyme A + LPA(24:0/0:0); catalyst: Glycerol-3-phosphate acyltransferase 1, mitochondrial (GPAM)
3. Palmityl-CoA + LPA(24:0/0:0) => Coenzyme A + PA(24:0/16:0); catalyst: 1-acyl-sn-glycerol-3-phosphate acyltransferase alpha (AGPAT1)
4. Water + PA(24:0/16:0) => Phosphate + DG(24:0/16:0/0:0); catalyst: Phosphatidate phosphatase LPIN1 (LPIN1)
5. Gondoyl-CoA + DG(24:0/16:0/0:0) => Coenzyme A + TG(24:0/16:0/20:1(11Z)); catalyst: Diacylglycerol O-acyltransferase 1 (DGAT1)

Linked pathways:
Glycolysis via Dihydroxyacetone phosphate

Proteins:
Glycerol-3-phosphate acyltransferase 1, mitochondrial (GPAM, Q9HCL2); Glycerol-3-phosphate dehydrogenase [NAD(+)], cytoplasmic (GPD1, P21695); 1-acyl-sn-glycerol-3-phosphate acyltransferase alpha (AGPAT1, Q99943); Diacylglycerol O-acyltransferase 1 (DGAT1, O75907); Phosphatidate phosphatase LPIN1 (LPIN1, Q14693)

Metabolites:
Coenzyme A; DG(24:0/16:0/0:0); Dihydroxyacetone phosphate; Glycerol 3-phosphate; Gondoyl-CoA; Hydrogen Ion; LPA(24:0/0:0); NAD; NADH; PA(24:0/16:0); Palmityl-CoA; Phosphate; TG(24:0/16:0/20:1(11Z)); Tetracosanoyl-CoA; Water

References:
PMID 18238778, PMID 21873652, PMID 16214399, PMID 8944226, PMID 24549054, PMID 7772607, PMID 14702039, PMID 17974005